Glycine, serine and threonine metabolism in Parvibaculum lavamentivorans (strain DS-1 / DSM 13023 / NCIMB 13966)
Subsystem of Path2Models BMID000000141938, a genome-scale metabolic model of Parvibaculum lavamentivorans (strain DS-1 / DSM 13023 / NCIMB 13966). It holds 36 reactions and 65 genes.
The model assigns no subsystems; reactions are grouped by the KEGG pathway of their KEGG reaction, so a group may be only a fragment of its pathway. Arrows are two-way because the pipeline did not curate directions.

reaction | equation | compartment | EC | gene rule | PMID
ATP:L-aspartate 4-phosphotransferase | ATP + L-aspartate(1-) <=> 4-phosphonato-L-aspartic acid(2-) + ADP | intracellular | 2.7.2.4 | Plav_1743 or MetaCyc_GHQA_1763_MONOMER | -
L-Aspartate-4-semialdehyde:NADP+ oxidoreductase (phosphorylating) | H(+) + 4-phosphonato-L-aspartic acid(2-) + NADPH <=> L-aspartate 4-semialdehyde + NADP(+) + phosphate | intracellular | 1.2.1.11 | Plav_1426 or Plav_3501 or MetaCyc_GHQA_1443_MONOMER or MetaCyc_GHQA_3547_MONOMER | -
L-Homoserine:NAD+ oxidoreductase | H(+) + NADH(2-) + L-aspartate 4-semialdehyde <=> L-homoserine zwitterion + NAD(+) | intracellular | 1.1.1.3 | Plav_2946 | -
ATP:L-homoserine O-phosphotransferase | H(+) + O-phosphonato-L-homoserine(2-) + ADP <=> ATP + L-homoserine zwitterion | intracellular | 2.7.1.39 | Plav_0685 or MetaCyc_GHQA_695_MONOMER | -
L-homoserine:NADP+ oxidoreductase | H(+) + L-aspartate 4-semialdehyde + NADPH <=> L-homoserine zwitterion + NADP(+) | intracellular | 1.1.1.3 | Plav_2946 or MetaCyc_GHQA_2983_MONOMER | -
D-Glycerate:NADP+ 2-oxidoreductase | H(+) + 3-hydroxypyruvate + NADPH <=> D-glycerate + NADP(+) | intracellular | 1.1.1.79, 1.1.1.81, 1.1.1.92 | Plav_2031 or Plav_2807 or Plav_3643 or MetaCyc_GHQA_2057_MONOMER | -
D-Glycerate:NAD+ 2-oxidoreductase | H(+) + NADH(2-) + 3-hydroxypyruvate <=> D-glycerate + NAD(+) | intracellular | 1.1.1.26, 1.1.1.29, 1.1.1.79, 1.1.1.81 | Plav_2031 or Plav_2807 or Plav_3643 | -
ATP:(R)-glycerate 2-phosphotransferase | H(+) + 2-phospho-D-glycerate + ADP <=> D-glycerate + ATP | intracellular | 2.7.1.165, 2.7.1.31 | MetaCyc_GHQA_2057_MONOMER | -
3-Phospho-D-glycerate:NAD+ 2-oxidoreductase | H(+) + NADH(2-) + 3-phospho-hydroxypyruvate <=> 3-phospho-D-glycerate + NAD(+) | intracellular | 1.1.1.95 | Plav_2138 or MetaCyc_GHQA_2164_MONOMER | -
2-Phospho-D-glycerate 2,3-phosphomutase | 3-phospho-D-glycerate <=> 2-phospho-D-glycerate | intracellular | 5.4.2.1, 5.4.2.4 | Plav_0327 or Plav_1474 or Plav_2594 or Plav_3089 or Plav_3570 or MetaCyc_GHQA_2516_MONOMER or MetaCyc_GHQA_2623_MONOMER or MetaCyc_GHQA_3132_MONOMER or MetaCyc_GHQA_3283_MONOMER or MetaCyc_GHQA_3616_MONOMER or MetaCyc_GHQA_1491_MONOMER | -
dihydrolipoylprotein:NAD+ oxidoreductase | H(+) + NADH(2-) + lipoylprotein <=> dihydrolipoylprotein + NAD(+) | intracellular | 1.8.1.4 | Plav_1456 or Plav_3138 | -
S-aminomethyldihydrolipoylprotein:(6S)-tetrahydrofolate aminomethyltransferase (ammonia-forming) | NH4(+) + dihydrolipoylprotein + (6R)-5,10-methylenetetrahydrofolate <=> (6S)-5,6,7,8-tetrahydrofolate + S(8)-aminomethyldihydrolipoylprotein | intracellular | 2.1.2.10 | Plav_0688 or Plav_0949 or Plav_0608 or Plav_2908 | -
glycine:lipoylprotein oxidoreductase (decarboxylating and acceptor-aminomethylating) | CO(2) + S(8)-aminomethyldihydrolipoylprotein <=> glycine + lipoylprotein | intracellular | 1.4.4.2 | Plav_0690 or Plav_0691 | -
L-Allothreonine acetaldehyde-lyase | glycine + acetaldehyde <=> L-allothreonine zwitterion | intracellular | 4.1.2.48, 4.1.2.49, 4.1.2.5 | Plav_1966 or Plav_2819 | -
5,10-Methylenetetrahydrofolate:glycine hydroxymethyltransferase | (6R)-5,10-methylenetetrahydrofolate + H2O + glycine <=> L-serine + (6S)-5,6,7,8-tetrahydrofolate | intracellular | 2.1.2.1 | Plav_0608 or Plav_2908 or Plav_0688 or Plav_0949 or MetaCyc_GHQA_2854_MONOMER or MetaCyc_GHQA_618_MONOMER or MetaCyc_GHQA_2944_MONOMER | -
O-phospho-L-serine phosphohydrolase | H2O + O-phospho-L-serine <=> L-serine + phosphate | intracellular | 3.1.3.2, 3.1.3.26, 3.1.3.3, 3.1.3.8 | Plav_2462 or MetaCyc_GHQA_2490_MONOMER | -
L-serine ammonia-lyase | NH4(+) + pyruvate <=> L-serine | intracellular | 4.2.1.13, 4.3.1.15, 4.3.1.17, 4.3.1.19 | Plav_2488 | -
CDP-diacylglycerol:L-serine 3-phosphatidyltransferase | H(+) + CMP + 3-sn-phosphatidyl-L-serine <=> a CDP-diacylglycerol + L-serine | intracellular | 2.7.8.8 | Plav_1115 or MetaCyc_GHQA_1128_MONOMER | -
L-serine hydro-lyase [adding 1-C-(indol-3-yl)glycerol 3-phosphate; L-tryptophan and glyceraldehyde-3-phosphate-forming] | H2O + D-glyceraldehyde 3-phosphate + L-tryptophan zwitterion <=> L-serine + (1S,2R)-1-C-(indol-3-yl)glycerol 3-phosphate(2-) | intracellular | 4.2.1.20 | Plav_0142 or Plav_0143 or MetaCyc_GHQA_144_MONOMER or MetaCyc_GHQA_143_MONOMER | -
L-Serine:glyoxylate aminotransferase | L-serine + glyoxylate <=> glycine + 3-hydroxypyruvate | intracellular | 2.6.1.45 | Plav_0608 or Plav_2908 | -
L-threonine acetaldehyde-lyase (glycine-forming) | glycine + acetaldehyde <=> L-threonine zwitterion | intracellular | 4.1.2.48, 4.1.2.5 | Plav_1966 or Plav_2819 or MetaCyc_GHQA_2854_MONOMER or MetaCyc_GHQA_1992_MONOMER | -
L-threonine ammonia-lyase (2-oxobutanoate-forming) | NH4(+) + 2-oxobutanoate <=> L-threonine zwitterion | intracellular | 4.3.1.19 | Plav_2488 or MetaCyc_GHQA_2517_MONOMER | -
O-phospho-L-homoserine phosphate-lyase (adding water;L-threonine-forming) | O-phosphonato-L-homoserine(2-) + H2O <=> L-threonine zwitterion + phosphate | intracellular | 4.2.3.1, 4.2.99.2 | Plav_0677 or MetaCyc_GHQA_687_MONOMER | -
L-threonine:NAD+ oxidoreductase | 2 H(+) + NADH(2-) + L-2-amino-3-oxobutanoate <=> L-threonine zwitterion + NAD(+) | intracellular | 1.1.1.103 | - | -
R08557 | H(+) + NADH(2-) + betaine aldehyde <=> NAD(+) + choline | intracellular | 1.1.1.-, 1.1.1.1, 1.1.99.1 | Plav_2604 or Plav_2644 or MetaCyc_GHQA_2634_MONOMER or MetaCyc_GHQA_2674_MONOMER | -
choline:acceptor 1-oxidoreductase | choline + an oxidized electron acceptor <=> AH2 + betaine aldehyde | intracellular | 1.1.99.1 | Plav_2604 or Plav_2644 or MetaCyc_GHQA_2634_MONOMER or MetaCyc_GHQA_2674_MONOMER | -
R08558 | H(+) + betaine aldehyde + NADPH <=> NADP(+) + choline | intracellular | 1.1.1.-, 1.1.1.1 | Plav_2604 or Plav_2644 | -
p-cumic alcohol:NAD+ oxidoreductase | H2O + betaine aldehyde + NAD(+) <=> 2 H(+) + NADH(2-) + betaine | intracellular | 1.2.1.3, 1.2.1.8 | MetaCyc_GHQA_1048_MONOMER | -
Trimethylaminoacetate:L-homosysteine S-methyltransferase | homocysteine zwitterion + betaine <=> N,N-dimethylglycine zwitterion + L-methionine zwitterion | intracellular | 2.1.1.5 | Plav_0606 or Plav_2403 | -
succinyl-CoA:glycine C-succinyltransferase (decarboxylating) | H(+) + glycine + succinyl-CoA(5-) <=> CoA + CO(2) + 5-aminolevulinate | intracellular | 2.3.1.37 | Plav_2905 | -
sarcosine:oxygen oxidoreductase (demethylating) | H2O + sarcosine + dioxygen <=> hydrogen peroxide + glycine + formaldehyde | intracellular | 1.5.3.1 | - | -
L-serine hydro-lyase (adding homocysteine; L-cystathionine-forming) | H2O + L-cystathionine dizwitterion <=> homocysteine zwitterion + L-serine | intracellular | 4.2.1.22 | MetaCyc_GHQA_3699_MONOMER | -
3-Phosphoserine:2-oxoglutarate aminotransferase | 2-oxoglutarate + O-phospho-L-serine <=> 3-phospho-hydroxypyruvate + L-glutamate | intracellular | 2.6.1.52 | Plav_2137 or MetaCyc_GHQA_2163_MONOMER | -
Creatine amidinohydrolase | H2O + creatine zwitterion <=> urea + sarcosine | intracellular | 3.5.3.3 | - | -
L-cystathionine cysteine-lyase (deaminating; 2-oxobutanoate-forming) | H2O + L-cystathionine dizwitterion <=> NH4(+) + 2-oxobutanoate + L-cysteine zwitterion | intracellular | 4.4.1.1 | MetaCyc_GHQA_3699_MONOMER | -
aminoacetone:oxygen oxidoreductase(deaminating) | NH4(+) + hydrogen peroxide + methylglyoxal <=> ammonioacetone + H2O + dioxygen | intracellular | 1.4.3.21, 1.4.3.4 | Plav_2453 | -